Carbon fixation in photosynthetic organisms in [Clostridium] sp. CAG:433 (metagenomic species pangenome msp_0858)
Subsystem of Gut microbiome atlas model msp_0858, a genome-scale metabolic model of [Clostridium] sp. CAG:433 (metagenomic species pangenome msp_0858). It holds 3 reactions.
The model file names no subsystems; reactions are grouped by the subsystem or pathway that their identifiers have in BiGG, VMH, KEGG or MetaCyc, so a group may be only a fragment of its pathway.

reaction | equation | compartment | EC | gene rule | PMID
rxn00548: D-Fructose-6-phosphate D-erythrose-4-phosphate-lyase | Phosphate + H+ + D-fructose-6-phosphate → H2O + Acetylphosphate + D-Erythrose4-phosphate | cytosol | 4.1.2.9, 4.1.2.22 | - | -
rxn00785: D-Fructose 6-phosphate:D-glyceraldehyde-3-phosphate glycolaldehyde | D-fructose-6-phosphate + Glyceraldehyde3-phosphate ⇌ D-Xylulose5-phosphate + D-Erythrose4-phosphate | cytosol | 2.2.1.1 | - | -
rxn01334: Sedoheptulose 1,7-bisphosphate D-glyceraldehyde-3-phosphate-lyase | Sedoheptulose 1,7-bisphosphate ⇌ Glycerone-phosphate + D-Erythrose4-phosphate | cytosol | 4.1.2.13 | - | -